Lactobacillus_rhamnosus (ChildrenGutMicrobialGEMs): Thiamine metabolism
Organism: Lacticaseibacillus rhamnosus
7 reactions.

1. ATP:4-amino-5-hydroxymethyl-2-methylpyrimidine 5-phosphotransferase (rxn02484), EC 2.7.1.49
   ATP + Toxopyrimidine <=> ADP + 4-Amino-5-phosphomethyl-2-methylpyrimidine  (cyrosol)

2. ATP:4-amino-2-methyl-5-phosphomethylpyrimidine phosphotransferase (rxn03108), EC 2.7.4.7
   ATP + 4-Amino-5-phosphomethyl-2-methylpyrimidine <=> ADP + 4-Amino-2-methyl-5-diphosphomethylpyrimidine  (cyrosol)

3. 2-Methyl-4-amino-5-hydroxymethylpyrimidine-diphosphate:4-methyl-5- (rxn02305), EC 2.5.1.3
   H+ + 4-Methyl-5--2-phosphoethyl-thiazole + 4-Amino-2-methyl-5-diphosphomethylpyrimidine <=> PPi + Thiamine phosphate  (cyrosol)

4. ATP:thiamin-phosphate phosphotransferase (rxn00438), EC 2.7.4.16
   ATP + Thiamine phosphate => ADP + TPP  (cyrosol)
   Genes: unknown gene

5. ATP:thiamin pyrophosphotransferase (rxn00440), EC 2.7.6.2
   ATP + Thiamin <=> AMP + TPP  (cyrosol)

6. ATP:4-methyl-5-(2-hydroxyethyl)-thiazole 2-phosphotransferase (rxn03075), EC 2.7.1.50
   ATP + 4-Methyl-5--2-hydroxyethyl-thiazole <=> ADP + 4-Methyl-5--2-phosphoethyl-thiazole  (cyrosol)

7. 1-Deoxy-D-xylulose-5-phosphate pyruvate-lyase (carboxylating) (rxn03909), EC 2.2.1.7
   H+ + Pyruvate + Glyceraldehyde3-phosphate => CO2 + 1-deoxy-D-xylulose5-phosphate  (cyrosol)
   Genes: unknown gene